EciJR904TKs_sbml2_fluxbounds-fixed-v1 (JBEI/limitfluxtocore): Glyoxylate Metabolism
Organism: Escherichia coli str. K-12 substr. MG1655
4 reactions and 5 genes.
The model file names no subsystems; reactions are grouped by the subsystem or pathway that their identifiers have in BiGG, VMH, KEGG or MetaCyc, so a group may be only a fragment of its pathway.

- 2 Glyoxylate + H → 2 Hydroxy 3 oxopropanoate + CO2 in the cytosol. glyoxalate carboligase (EC 4.1.1.47), encoded by gcl [b0507].
- ATP + R Glycerate → 3 Phospho D glycerate + ADP + H in the cytosol. glycerate kinase (EC 2.7.1.31), encoded by glxK [b0514] or garK [b3124]. Closed in the default model.
- Glyoxylate + Nicotinamide adenine dinucleotide reduced + H → Glycolate + NAD+ in the cytosol. Glycolate dehydrogenase NAD (EC 1.1.1.26, 1.1.1.29, 1.1.1.79), encoded by ghrB [b3553] or ghrA [b1033].
- Glyoxylate + Nicotinamide adenine dinucleotide phosphate reduced + H → NADP+ + Glycolate in the cytosol. Glycolate dehydrogenase NADP (EC 1.1.1.79), encoded by ghrA [b1033] or ghrB [b3553].